Fatty acid elongation in an organism or community that the file does not name
Subsystem of Cylindrospermopsis_SEED_model (TZhang-ui/cyanobacteria-thermal-boundaries), a genome-scale metabolic model of an organism or community that the file does not name. It holds 12 reactions and 1 gene.
The model file names no subsystems; reactions are grouped by the subsystem or pathway that their identifiers have in BiGG, VMH, KEGG or MetaCyc, so a group may be only a fragment of its pathway.

- NAD + (S)-3-Hydroxyhexadecanoyl-CoA <-> NADH + H+ + 3-Oxopalmitoyl-CoA in the cytosol_0. (S)-3-Hydroxyhexadecanoyl-CoA:NAD+ oxidoreductase (EC 1.1.1.211, 1.1.1.35), encoded by (HGD76_17340 and unknown gene) or HGD76_17340.
- (S)-Hydroxydecanoyl-CoA <-> H2O + (2E)-Decenoyl-CoA in the cytosol_0. (S)-Hydroxydecanoyl-CoA hydro-lyase (EC 4.2.1.17, 4.2.1.74), encoded by HGD76_17340.
- (S)-3-Hydroxydodecanoyl-CoA <-> H2O + (2E)-Dodecenoyl-CoA in the cytosol_0. (S)-3-Hydroxydodecanoyl-CoA hydro-lyase (EC 4.2.1.17, 4.2.1.74), encoded by HGD76_17340.
- NAD + (S)-3-Hydroxytetradecanoyl-CoA <-> NADH + H+ + 3-Oxotetradecanoyl-CoA in the cytosol_0. (S)-3-Hydroxytetradecanoyl-CoA:NAD+ oxidoreductase (EC 1.1.1.211, 1.1.1.35), encoded by (unknown gene and HGD76_17340) or HGD76_17340.
- (S)-3-Hydroxyhexadecanoyl-CoA <-> H2O + (2E)-Hexadecenoyl-CoA in the cytosol_0. (S)-3-Hydroxyhexadecanoyl-CoA hydro-lyase (EC 4.2.1.17, 4.2.1.74), encoded by HGD76_17340.
- NAD + (S)-Hydroxydecanoyl-CoA <-> NADH + H+ + 3-Oxodecanoyl-CoA in the cytosol_0. (S)-Hydroxydecanoyl-CoA:NAD+ oxidoreductase (EC 1.1.1.211, 1.1.1.35), encoded by (unknown gene and HGD76_17340) or HGD76_17340.
- (S)-Hydroxyoctanoyl-CoA <-> H2O + (2E)-Octenoyl-CoA in the cytosol_0. (S)-Hydroxyoctanoyl-CoA hydro-lyase (EC 4.2.1.17, 4.2.1.74), encoded by HGD76_17340.
- NAD + (S)-3-Hydroxyacyl-CoA <-> NADH + H+ + 3-Oxoacyl-CoA in the cytosol_0. (3S)-3-Hydroxyacyl-CoA:NAD+ oxidoreductase (EC 1.1.1.-, 1.1.1.211, 1.1.1.35), encoded by HGD76_17340.
- NAD + (S)-Hydroxyhexanoyl-CoA <-> NADH + H+ + 3-Oxohexanoyl-CoA in the cytosol_0. (S)-Hydroxyhexanoyl-CoA:NAD+ oxidoreductase (EC 1.1.1.211, 1.1.1.35), encoded by (unknown gene and HGD76_17340) or HGD76_17340.
- NAD + (S)-3-Hydroxydodecanoyl-CoA <-> NADH + H+ + 3-Oxododecanoyl-CoA in the cytosol_0. (S)-3-Hydroxydodecanoyl-CoA:NAD+ oxidoreductase (EC 1.1.1.211, 1.1.1.35), encoded by (unknown gene and HGD76_17340) or HGD76_17340.
- (S)-3-Hydroxytetradecanoyl-CoA <-> H2O + (2E)-Tetradecenoyl-CoA in the cytosol_0. (S)-3-Hydroxytetradecanoyl-CoA hydro-lyase (EC 4.2.1.17, 4.2.1.74), encoded by HGD76_17340.
- NAD + (S)-Hydroxyoctanoyl-CoA <-> NADH + H+ + 3-Oxooctanoyl-CoA in the cytosol_0. (S)-Hydroxyoctanoyl-CoA:NAD+ oxidoreductase (EC 1.1.1.211, 1.1.1.35), encoded by (HGD76_17340 and unknown gene) or HGD76_17340.